Pathway: Metabolic pathways - Acidovorax facilis (part 2 of 4)
KEGG pathway afac01100
Organism: Acidovorax facilis (Prokaryotes > Bacteria > Betaproteobacteria > Acidovorax)
Genes are placed on KEGG's reference pathway by orthology. The organism may not use every step.
Only part of this genome's gene assignments is listed here.

[Tryptophan biosynthesis, chorismate => tryptophan (module M00023, complete in this genome)]
Step 4: 1-(2-Carboxyphenylamino)-1-deoxy-D-ribulose 5-phosphate <=> Indoleglycerol phosphate. Reaction R03508.
Step 5: Indoleglycerol phosphate <=> L-Tryptophan. L-Serine + Indoleglycerol phosphate <=> L-Tryptophan + D-Glyceraldehyde 3-phosphate + H2O (R02722, EC 4.2.1.20). Catalysed by tryptophan synthase alpha chain: trpA (ACN9MJ_18465).

[Phenylalanine biosynthesis, chorismate => phenylpyruvate => phenylalanine (module M00024, complete in this genome)]
Step 1: Chorismate <=> Prephenate (R01715, EC 5.4.99.5). Catalysed by chorismate mutase / prephenate dehydratase: pheA (ACN9MJ_10355).
Step 2: Prephenate <=> Phenylpyruvate. Prephenate <=> Phenylpyruvate + H2O + CO2 (R01373, EC 4.2.1.51). Catalysed by chorismate mutase / prephenate dehydratase: pheA.
Step 3: Phenylpyruvate <=> L-Phenylalanine. L-Phenylalanine + 2-Oxoglutarate <=> Phenylpyruvate + L-Glutamate (R00694, EC 2.6.1.1). Catalysed by aspartate aminotransferase: ACN9MJ_18755.

[Entner-Doudoroff pathway, glucose-6P => glyceraldehyde-3P + pyruvate (module M00008, complete in this genome)]
Step 1: beta-D-Glucose 6-phosphate <=> D-Glucono-1,5-lactone 6-phosphate. beta-D-Glucose 6-phosphate + NADP+ <=> D-Glucono-1,5-lactone 6-phosphate + NADPH + H+ (R02736, EC 1.1.1.363, 1.1.1.49). Catalysed by glucose-6-phosphate 1-dehydrogenase: zwf (ACN9MJ_04820).
Step 2: D-Glucono-1,5-lactone 6-phosphate <=> 6-Phospho-D-gluconate. Reaction R02035.
Step 3: 6-Phospho-D-gluconate <=> 2-Dehydro-3-deoxy-6-phospho-D-gluconate. 6-Phospho-D-gluconate <=> 2-Dehydro-3-deoxy-6-phospho-D-gluconate + H2O (R02036, EC 4.2.1.12). Catalysed by phosphogluconate dehydratase: edd (ACN9MJ_04845).
Step 4: 2-Dehydro-3-deoxy-6-phospho-D-gluconate <=> D-Glyceraldehyde 3-phosphate + Pyruvate (R05605, EC 4.1.2.14). Catalysed by 2-dehydro-3-deoxyphosphogluconate aldolase / (4S)-4-hydroxy-2-oxoglutarate aldolase: eda (ACN9MJ_04850).

[UDP-Glc biosynthesis, Glc => UDP-Glc (module M00549, complete in this genome)]
Step 1: alpha-D-Glucose <=> alpha-D-Glucose 6-phosphate. Reaction R01786 (glk), as in step 1 of module M00001.
Step 2: alpha-D-Glucose 6-phosphate <=> D-Glucose 1-phosphate. D-Glucose 1-phosphate <=> alpha-D-Glucose 6-phosphate (R00959, EC 5.4.2.2). Catalysed by phosphomannomutase / phosphoglucomutase: ACN9MJ_12430.
Step 3: D-Glucose 1-phosphate <=> UDP-glucose. UTP + D-Glucose 1-phosphate <=> Diphosphate + UDP-glucose (R00289, EC 2.7.7.9). Catalysed by UTP--glucose-1-phosphate uridylyltransferase: galU (ACN9MJ_07230).

[Assimilatory nitrate reduction, nitrate => ammonia (module M00531, complete in this genome)]
Step 1: Nitrate <=> Nitrite. Nitrite + Acceptor + H2O <=> Nitrate + Reduced acceptor (R00798, EC 1.7.99.-). Catalysed by nitrate reductase / nitrite oxidoreductase, beta subunit: narH (ACN9MJ_02615); nitrate reductase gamma subunit: narI (ACN9MJ_02625).
Step 2: Nitrite <=> Ammonia. Ammonia + 3 NAD+ + 2 H2O <=> Nitrite + 3 NADH + 3 H+ (R00787, EC 1.7.1.15, 1.7.1.4). Catalysed by nitrite reductase (NADH) small subunit: nirD (ACN9MJ_16000); nitrite reductase [NAD(P)H] large subunit: nirB (ACN9MJ_07895). Alternatively: Ammonia + 3 NADP+ + 2 H2O <=> Nitrite + 3 NADPH + 3 H+ (R00789, EC 1.7.1.4). Catalysed by nitrite reductase [NAD(P)H] large subunit: nirB.

[Leucine biosynthesis, 2-oxoisovalerate => 2-oxoisocaproate (module M00432, complete in this genome)]
Step 1: 3-Methyl-2-oxobutanoic acid + Acetyl-CoA <=> alpha-Isopropylmalate. Reaction R01213.
Step 2: alpha-Isopropylmalate => (2R,3S)-3-Isopropylmalate. alpha-Isopropylmalate <=> 2-Isopropylmaleate + H2O (R03968, EC 4.2.1.33). Catalysed by 3-isopropylmalate/(R)-2-methylmalate dehydratase large subunit: leuC (ACN9MJ_15715), leuC (ACN9MJ_18415); 3-isopropylmalate/(R)-2-methylmalate dehydratase small subunit: leuD (ACN9MJ_15710), leuD (ACN9MJ_18425). Then: (2R,3S)-3-Isopropylmalate <=> 2-Isopropylmaleate + H2O (R04001, EC 4.2.1.33). Catalysed by 3-isopropylmalate/(R)-2-methylmalate dehydratase large subunit: leuC; 3-isopropylmalate/(R)-2-methylmalate dehydratase small subunit: leuD.
Step 3: (2R,3S)-3-Isopropylmalate <=> 4-Methyl-2-oxopentanoate. (2R,3S)-3-Isopropylmalate + NAD+ <=> (2S)-2-Isopropyl-3-oxosuccinate + NADH + H+ (R04426, EC 1.1.1.85). Catalysed by 3-isopropylmalate dehydrogenase: leuB (ACN9MJ_18430). Then: 4-Methyl-2-oxopentanoate + CO2 <=> (2S)-2-Isopropyl-3-oxosuccinate (R01652). Non-enzymatic.

[Arginine biosynthesis, ornithine => arginine (module M00844, complete in this genome)]
Step 1: Carbamoyl phosphate + L-Ornithine <=> L-Citrulline. Carbamoyl phosphate + L-Ornithine <=> Orthophosphate + L-Citrulline (R01398, EC 2.1.3.3). Catalysed by ornithine carbamoyltransferase: argF (ACN9MJ_06940).
Step 2: L-Citrulline + L-Aspartate <=> N-(L-Arginino)succinate. ATP + L-Citrulline + L-Aspartate <=> AMP + Diphosphate + N-(L-Arginino)succinate (R01954, EC 6.3.4.5). Catalysed by argininosuccinate synthase: argG (ACN9MJ_15910).
Step 3: N-(L-Arginino)succinate <=> L-Arginine + Fumarate. N-(L-Arginino)succinate <=> Fumarate + L-Arginine (R01086, EC 4.3.2.1). Catalysed by argininosuccinate lyase: argH (ACN9MJ_06995).

[UDP-GlcNAc biosynthesis, prokaryotes, Fru-6P => UDP-GlcNAc (module M00909, complete in this genome)]
Step 1: D-Fructose 6-phosphate <=> D-Glucosamine 6-phosphate. L-Glutamine + D-Fructose 6-phosphate <=> L-Glutamate + D-Glucosamine 6-phosphate (R00768, EC 2.6.1.16). Catalysed by glutamine---fructose-6-phosphate transaminase (isomerizing): glmS (ACN9MJ_21420).
Step 2: D-Glucosamine 6-phosphate <=> alpha-D-Glucosamine 1-phosphate. Reaction R02060.
Step 3: alpha-D-Glucosamine 1-phosphate <=> N-Acetyl-alpha-D-glucosamine 1-phosphate. Acetyl-CoA + alpha-D-Glucosamine 1-phosphate <=> CoA + N-Acetyl-alpha-D-glucosamine 1-phosphate (R05332, EC 2.3.1.157). Catalysed by bifunctional UDP-N-acetylglucosamine pyrophosphorylase / glucosamine-1-phosphate N-acetyltransferase: glmU (ACN9MJ_06070), glmU (ACN9MJ_21455).
Step 4: N-Acetyl-alpha-D-glucosamine 1-phosphate <=> UDP-N-acetyl-alpha-D-glucosamine. UTP + N-Acetyl-alpha-D-glucosamine 1-phosphate <=> Diphosphate + UDP-N-acetyl-alpha-D-glucosamine (R00416, EC 2.7.7.23). Catalysed by bifunctional UDP-N-acetylglucosamine pyrophosphorylase / glucosamine-1-phosphate N-acetyltransferase: glmU.

[Cysteine biosynthesis, serine => cysteine (module M00021, complete in this genome)]
Step 1: L-Serine <=> O-Acetyl-L-serine. L-Serine + Acetyl-CoA <=> O-Acetyl-L-serine + CoA (R00586, EC 2.3.1.30). Catalysed by serine O-acetyltransferase: cysE (ACN9MJ_07760).
Step 2: O-Acetyl-L-serine + Hydrogen sulfide <=> L-Cysteine. O-Acetyl-L-serine + Hydrogen sulfide <=> L-Cysteine + Acetate (R00897, EC 2.5.1.47). Catalysed by cysteine synthase: ACN9MJ_18020.

[Adenine ribonucleotide biosynthesis, IMP => ADP,ATP (module M00049, complete in this genome)]
Step 1: IMP <=> N6-(1,2-Dicarboxyethyl)-AMP. Reaction R01135.
Step 2: N6-(1,2-Dicarboxyethyl)-AMP <=> AMP. N6-(1,2-Dicarboxyethyl)-AMP <=> Fumarate + AMP (R01083, EC 4.3.2.2). Catalysed by adenylosuccinate lyase: purB.
Step 3: AMP => ADP. Reaction R00127 or R00333.
Step 4: ADP <=> ATP. ATP + NDP <=> ADP + Nucleoside triphosphate (R00331, EC 2.7.4.6). Catalysed by nucleoside-diphosphate kinase: ndk.

[CMP-KDO biosynthesis, ribulose-5P => CMP-KDO (module M00063, complete in this genome)]
Step 1: D-Ribulose 5-phosphate <=> D-Arabinose 5-phosphate. Reaction R01530.
Step 2: D-Arabinose 5-phosphate <=> 3-Deoxy-D-manno-octulosonate 8-phosphate. 3-Deoxy-D-manno-octulosonate 8-phosphate + Orthophosphate <=> Phosphoenolpyruvate + D-Arabinose 5-phosphate + H2O (R03254, EC 2.5.1.55). Catalysed by 2-dehydro-3-deoxyphosphooctonate aldolase (KDO 8-P synthase): kdsA (ACN9MJ_17560), kdsA (ACN9MJ_17850).
Step 3: 3-Deoxy-D-manno-octulosonate 8-phosphate <=> 3-Deoxy-D-manno-octulosonate. Reaction R03350.
Step 4: 3-Deoxy-D-manno-octulosonate <=> CMP-3-deoxy-D-manno-octulosonate. CTP + 3-Deoxy-D-manno-octulosonate <=> Diphosphate + CMP-3-deoxy-D-manno-octulosonate (R03351, EC 2.7.7.38). Catalysed by 3-deoxy-manno-octulosonate cytidylyltransferase (CMP-KDO synthetase): kdsB (ACN9MJ_14255).

[Glutathione biosynthesis, glutamate => glutathione (module M00118, complete in this genome)]
Step 1: L-Glutamate <=> gamma-L-Glutamyl-L-cysteine. ATP + L-Glutamate + L-Cysteine <=> ADP + Orthophosphate + gamma-L-Glutamyl-L-cysteine (R00894, EC 6.3.2.2). Catalysed by glutamate---cysteine ligase: gshA (ACN9MJ_08420), gshA (ACN9MJ_23400).
Step 2: gamma-L-Glutamyl-L-cysteine <=> Glutathione. ATP + gamma-L-Glutamyl-L-cysteine + Glycine <=> ADP + Orthophosphate + Glutathione (R00497, EC 6.3.2.3). Catalysed by glutathione synthase: gshB (ACN9MJ_23390).

[Salicylate degradation, salicylate => gentisate (module M00638, complete in this genome)]
Step 1: Salicylate <=> 2,5-Dihydroxybenzoate. Salicylate + NADH + Oxygen + H+ <=> 2,5-Dihydroxybenzoate + NAD+ + H2O (R07709, EC 1.14.13.172). Catalysed by naphthalene 1,2-dioxygenase ferredoxin component: ACN9MJ_17485. Alternatively: Salicylate + NADPH + Oxygen + H+ <=> 2,5-Dihydroxybenzoate + NADP+ + H2O (R07710, EC 1.14.13.172). Catalysed by naphthalene 1,2-dioxygenase ferredoxin component: ACN9MJ_17485.

[dTDP-L-Rha biosynthesis, Glc-1P => dTDP-L-Rha (module M00793, complete in this genome)]
Step 1: D-Glucose 1-phosphate <=> dTDP-glucose. Reaction R02328.
Step 2: dTDP-glucose <=> dTDP-4-oxo-6-deoxy-D-glucose. dTDP-glucose <=> dTDP-4-oxo-6-deoxy-D-glucose + H2O (R06513, EC 4.2.1.46). Catalysed by dTDP-glucose 4,6-dehydratase: rfbB (ACN9MJ_03840).
Step 3: dTDP-4-oxo-6-deoxy-D-glucose <=> dTDP-4-dehydro-beta-L-rhamnose. Reaction R06514.
Step 4: dTDP-4-dehydro-beta-L-rhamnose <=> dTDP-L-rhamnose. dTDP-L-rhamnose + NADP+ <=> dTDP-4-dehydro-beta-L-rhamnose + NADPH + H+ (R02777, EC 1.1.1.133). Catalysed by dTDP-4-dehydrorhamnose reductase: rfbD (ACN9MJ_03845).

[Proline degradation, proline => glutamate (module M00970, complete in this genome)]
Step 1: L-Proline <=> (S)-1-Pyrroline-5-carboxylate. L-Proline + Quinone <=> (S)-1-Pyrroline-5-carboxylate + Hydroquinone (R01253, EC 1.5.5.2). Catalysed by RHH-type transcriptional regulator, proline utilization regulon repressor / proline dehydrogenase / delta 1-pyrroline-5-carboxylate dehydrogenase: putA (ACN9MJ_16180).
Step 2: (S)-1-Pyrroline-5-carboxylate <=> L-Glutamate 5-semialdehyde. L-Glutamate 5-semialdehyde <=> (S)-1-Pyrroline-5-carboxylate + H2O (R03314). Non-enzymatic.
Step 3: L-Glutamate 5-semialdehyde <=> L-Glutamate. L-Glutamate 5-semialdehyde + NADP+ + H2O <=> L-Glutamate + NADPH + H+ (R13148, EC 1.2.1.88). Catalysed by RHH-type transcriptional regulator, proline utilization regulon repressor / proline dehydrogenase / delta 1-pyrroline-5-carboxylate dehydrogenase: putA.

[Reductive pentose phosphate cycle (Calvin cycle) (module M00165, partly present)]
Step 1: CO2 + D-Ribulose 1,5-bisphosphate <=> 3-Phospho-D-glycerate. Reaction R00024.
Step 2: 3-Phospho-D-glycerate <=> 3-Phospho-D-glyceroyl phosphate. Reaction R01512.
Step 3: 3-Phospho-D-glyceroyl phosphate <=> D-Glyceraldehyde 3-phosphate. Reaction R01061 (gap), as in step 6 of module M00001.
Step 4: D-Glyceraldehyde 3-phosphate <=> Glycerone phosphate. Reaction R01015 (tpiA), as in step 5 of module M00001.
Step 5: D-Glyceraldehyde 3-phosphate + Glycerone phosphate <=> D-Fructose 1,6-bisphosphate. Reaction R01068 (fba), as in step 4 of module M00001.
Step 6: D-Fructose 1,6-bisphosphate <=> D-Fructose 6-phosphate. D-Fructose 1,6-bisphosphate + H2O <=> D-Fructose 6-phosphate + Orthophosphate (R00762, EC 3.1.3.11). Catalysed by fructose-1,6-bisphosphatase I: ACN9MJ_15985.
Step 7: D-Fructose 6-phosphate + D-Glyceraldehyde 3-phosphate <=> D-Erythrose 4-phosphate + D-Xylulose 5-phosphate. Reaction R01067 (tkt), as in step 1 of module M00007.
Step 8: D-Erythrose 4-phosphate + Glycerone phosphate <=> Sedoheptulose 1,7-bisphosphate. Sedoheptulose 1,7-bisphosphate <=> Glycerone phosphate + D-Erythrose 4-phosphate (R01829, EC 4.1.2.13). Catalysed by fructose-bisphosphate aldolase, class II: fba.
Step 9: From the product of step 7: D-Erythrose 4-phosphate + D-Fructose 6-phosphate <=> Sedoheptulose 7-phosphate + D-Glyceraldehyde 3-phosphate. Reaction R08575 (tal), as in step 2 of module M00007.
Step 10: From the product of step 8: Sedoheptulose 1,7-bisphosphate <=> Sedoheptulose 7-phosphate. Reaction R01845.
Step 11: Sedoheptulose 7-phosphate + D-Glyceraldehyde 3-phosphate <=> D-Ribose 5-phosphate + D-Xylulose 5-phosphate. Reaction R01641 (tkt), as in step 3 of module M00007.
Step 12: D-Ribose 5-phosphate <=> D-Ribulose 5-phosphate. Reaction R01056 (rpiA), as in step 5 of module M00007.
Step 13: From the product of step 11: D-Xylulose 5-phosphate <=> D-Ribulose 5-phosphate. Reaction R01529.
Step 14: D-Ribulose 5-phosphate <=> D-Ribulose 1,5-bisphosphate. Reaction R01523.

[Pentose phosphate pathway (Pentose phosphate cycle) (module M00004, partly present)]
Step 1: beta-D-Glucose 6-phosphate <=> D-Glucono-1,5-lactone 6-phosphate. Reaction R02736 (zwf), as in step 1 of module M00008. Alternatively: beta-D-Glucose 6-phosphate + NAD+ <=> D-Glucono-1,5-lactone 6-phosphate + NADH + H+ (R10907, EC 1.1.1.363). Catalysed by glucose-6-phosphate 1-dehydrogenase: zwf.
Step 2: D-Glucono-1,5-lactone 6-phosphate <=> 6-Phospho-D-gluconate. Reaction R02035.
Step 3: 6-Phospho-D-gluconate <=> D-Ribulose 5-phosphate. Reaction R01528 or R10221.
Step 4: D-Ribulose 5-phosphate <=> D-Xylulose 5-phosphate. Reaction R01529.
Step 5: From the product of step 3: D-Ribulose 5-phosphate <=> D-Ribose 5-phosphate. Reaction R01056 (rpiA), as in step 5 of module M00007.
Step 6: D-Ribose 5-phosphate + D-Xylulose 5-phosphate <=> Sedoheptulose 7-phosphate + D-Glyceraldehyde 3-phosphate. Reaction R01641 (tkt), as in step 3 of module M00007.
Step 7: Sedoheptulose 7-phosphate + D-Glyceraldehyde 3-phosphate <=> D-Erythrose 4-phosphate + D-Fructose 6-phosphate. Reaction R08575 (tal), as in step 2 of module M00007.
Step 8: D-Erythrose 4-phosphate + D-Xylulose 5-phosphate <=> D-Fructose 6-phosphate + D-Glyceraldehyde 3-phosphate. Reaction R01067 (tkt), as in step 1 of module M00007.
Step 9: D-Fructose 6-phosphate <=> alpha-D-Glucose 6-phosphate. Reaction R13199 (pgi), as in step 2 of module M00001.
Step 10: alpha-D-Glucose 6-phosphate <=> beta-D-Glucose 6-phosphate (R02739, EC 5.3.1.9). Catalysed by glucose-6-phosphate isomerase: pgi.

[Heme biosynthesis, plants and bacteria, glutamate => heme (module M00121, partly present)]
Step 1: L-Glutamate <=> L-Glutamyl-tRNA(Glu). tRNA(Glu) + L-Glutamate + ATP <=> L-Glutamyl-tRNA(Glu) + Diphosphate + AMP (R05578, EC 6.1.1.17). Catalysed by glutamyl-tRNA synthetase: gltX (ACN9MJ_15870).
Step 2: L-Glutamyl-tRNA(Glu) <=> (S)-4-Amino-5-oxopentanoate. L-Glutamyl-tRNA(Glu) + NADPH + H+ <=> (S)-4-Amino-5-oxopentanoate + tRNA(Glu) + NADP+ (R04109, EC 1.2.1.70). Catalysed by glutamyl-tRNA reductase: hemA (ACN9MJ_05560).
Step 3: (S)-4-Amino-5-oxopentanoate <=> 5-Aminolevulinate. Reaction R02272.
Step 4: 5-Aminolevulinate <=> Porphobilinogen. 2 5-Aminolevulinate <=> Porphobilinogen + 2 H2O (R00036, EC 4.2.1.24). Catalysed by porphobilinogen synthase: hemB (ACN9MJ_02035).
Step 5: Porphobilinogen <=> Hydroxymethylbilane. 4 Porphobilinogen + H2O <=> Hydroxymethylbilane + 4 Ammonia (R00084, EC 2.5.1.61). Catalysed by hydroxymethylbilane synthase: hemC (ACN9MJ_07280).
Step 6: Hydroxymethylbilane <=> Uroporphyrinogen III. Reaction R03165.
Step 7: Uroporphyrinogen III <=> Coproporphyrinogen III. Uroporphyrinogen III <=> Coproporphyrinogen III + 4 CO2 (R03197, EC 4.1.1.37). Catalysed by uroporphyrinogen decarboxylase: hemE (ACN9MJ_22420).
Step 8: Coproporphyrinogen III <=> Protoporphyrinogen IX. Coproporphyrinogen III + Oxygen <=> Protoporphyrinogen IX + 2 CO2 + 2 H2O (R03220, EC 1.3.3.3). Catalysed by coproporphyrinogen III oxidase: hemF (ACN9MJ_14405). Alternatively: Coproporphyrinogen III + 2 S-Adenosyl-L-methionine <=> Protoporphyrinogen IX + 2 CO2 + 2 L-Methionine + 2 5'-Deoxyadenosine (R06895, EC 1.3.98.3). Catalysed by oxygen-independent coproporphyrinogen III oxidase: hemN (ACN9MJ_09540).
Step 9: Protoporphyrinogen IX <=> Protoporphyrin. Reaction R03222 or R09489 or R12605.
Step 10: Protoporphyrin <=> Heme. Protoporphyrin + Fe2+ <=> Heme + 2 H+ (R00310, EC 4.98.1.1). Catalysed by protoporphyrin/coproporphyrin ferrochelatase: hemH (ACN9MJ_09155).

[Citrate cycle (TCA cycle, Krebs cycle) (module M00009, partly present)]
Step 1: Acetyl-CoA + Oxaloacetate <=> Citrate. Reaction R00351 (prpC), as in step 1 of module M00012.
Step 2: Citrate <=> Isocitrate. Reaction R01325 (acnB), as in step 2 of module M00012. Then: Reaction R01900 (acnB), as in step 3 of module M00012. Alternatively: Citrate <=> Isocitrate (R01324, EC 4.2.1.3). Catalysed by aconitate hydratase 2 / 2-methylisocitrate dehydratase: acnB.
Step 3: Isocitrate <=> 2-Oxoglutarate. Reaction R01899 then R00268 or R00267 or R00709.
Step 4: 2-Oxoglutarate + Enzyme N6-(lipoyl)lysine => [Dihydrolipoyllysine-residue succinyltransferase] S-succinyldihydrolipoyllysine. Reaction R00621 then R03316 or R01700.
Step 5: [Dihydrolipoyllysine-residue succinyltransferase] S-succinyldihydrolipoyllysine => Succinyl-CoA + Enzyme N6-(dihydrolipoyl)lysine. Succinyl-CoA + Enzyme N6-(dihydrolipoyl)lysine <=> CoA + [Dihydrolipoyllysine-residue succinyltransferase] S-succinyldihydrolipoyllysine (R02570, EC 2.3.1.61). Catalysed by 2-oxoglutarate dehydrogenase E2 component (dihydrolipoamide succinyltransferase): odhB (ACN9MJ_11215).
Step 6: Enzyme N6-(dihydrolipoyl)lysine <=> Enzyme N6-(lipoyl)lysine. Reaction R07618.
Step 7: Succinyl-CoA <=> Succinate. ATP + Succinate + CoA <=> ADP + Orthophosphate + Succinyl-CoA (R00405, EC 6.2.1.5). Catalysed by succinyl-CoA synthetase alpha subunit: sucD (ACN9MJ_24225); succinyl-CoA synthetase beta subunit: sucC (ACN9MJ_24220).
Step 8: Succinate <=> Fumarate. Reaction R02164 (sdhA, ACN9MJ_08265, sdhD), as in step 6 of module M00982.
Step 9: Fumarate <=> (S)-Malate. Reaction R01082 (fumC), as in step 7 of module M00982.
Step 10: (S)-Malate <=> Oxaloacetate. Reaction R00342 or R00361.

[KDO2-lipid A biosynthesis, Raetz pathway, LpxL-LpxM type (module M00060, partly present)]
Step 1: UDP-N-acetyl-alpha-D-glucosamine <=> UDP-3-O-(3-hydroxytetradecanoyl)-N-acetylglucosamine. (3R)-3-Hydroxytetradecanoyl-[acyl-carrier protein] + UDP-N-acetyl-alpha-D-glucosamine <=> Acyl-carrier protein + UDP-3-O-(3-hydroxytetradecanoyl)-N-acetylglucosamine (R04567, EC 2.3.1.129). Catalysed by UDP-N-acetylglucosamine acyltransferase: lpxA (ACN9MJ_16820).
Step 2: UDP-3-O-(3-hydroxytetradecanoyl)-N-acetylglucosamine <=> UDP-3-O-(3-hydroxytetradecanoyl)-D-glucosamine. UDP-3-O-(3-hydroxytetradecanoyl)-N-acetylglucosamine + H2O <=> UDP-3-O-(3-hydroxytetradecanoyl)-D-glucosamine + Acetate (R04587, EC 3.5.1.108). Catalysed by UDP-3-O-[3-hydroxymyristoyl] N-acetylglucosamine deacetylase: lpxC (ACN9MJ_04540).
Step 3: UDP-3-O-(3-hydroxytetradecanoyl)-D-glucosamine <=> UDP-2,3-bis(3-hydroxytetradecanoyl)glucosamine. UDP-3-O-(3-hydroxytetradecanoyl)-D-glucosamine + (3R)-3-Hydroxytetradecanoyl-[acyl-carrier protein] <=> UDP-2,3-bis(3-hydroxytetradecanoyl)glucosamine + Acyl-carrier protein (R04550, EC 2.3.1.191). Catalysed by UDP-3-O-[3-hydroxymyristoyl] glucosamine N-acyltransferase: lpxD (ACN9MJ_16830).
Step 4: UDP-2,3-bis(3-hydroxytetradecanoyl)glucosamine <=> Lipid X. Reaction R04549.
Step 5: UDP-2,3-bis(3-hydroxytetradecanoyl)glucosamine + Lipid X <=> Lipid A disaccharide. UDP-2,3-bis(3-hydroxytetradecanoyl)glucosamine + Lipid X <=> UDP + Lipid A disaccharide (R04606, EC 2.4.1.182). Catalysed by lipid-A-disaccharide synthase: lpxB (ACN9MJ_16815).
Step 6: Lipid A disaccharide <=> 2,3,2'3'-Tetrakis(3-hydroxytetradecanoyl)-D-glucosaminyl-1,6-beta-D-glucosamine 1,4'-bisphosphate. ATP + Lipid A disaccharide <=> ADP + 2,3,2'3'-Tetrakis(3-hydroxytetradecanoyl)-D-glucosaminyl-1,6-beta-D-glucosamine 1,4'-bisphosphate (R04657, EC 2.7.1.130). Catalysed by tetraacyldisaccharide 4'-kinase: lpxK (ACN9MJ_14245).
Step 7: 2,3,2'3'-Tetrakis(3-hydroxytetradecanoyl)-D-glucosaminyl-1,6-beta-D-glucosamine 1,4'-bisphosphate <=> 3-Deoxy-D-manno-octulosonyl-lipid IV(A). Reaction R04658.
Step 8: 3-Deoxy-D-manno-octulosonyl-lipid IV(A) <=> KDO2-lipid IVA. Reaction R05074.
Step 9: KDO2-lipid IVA <=> Lauroyl-KDO2-lipid IV(A). Dodecanoyl-[acyl-carrier protein] + KDO2-lipid IVA <=> Lauroyl-KDO2-lipid IV(A) + Acyl-carrier protein (R05146, EC 2.3.1.241). Catalysed by Kdo2-lipid IVA lauroyltransferase/acyltransferase: ACN9MJ_05090.
Step 10: Lauroyl-KDO2-lipid IV(A) <=> KDO2-lipid A. Reaction R05075.

[Arginine biosynthesis, glutamate => acetylcitrulline => arginine (module M00845, partly present)]
Step 1: L-Glutamate <=> N-Acetyl-L-glutamate. Acetyl-CoA + L-Glutamate <=> CoA + N-Acetyl-L-glutamate (R00259, EC 2.3.1.1). Catalysed by amino-acid N-acetyltransferase: argA (ACN9MJ_14620).
Step 2: N-Acetyl-L-glutamate <=> N-Acetyl-L-glutamate 5-phosphate. ATP + N-Acetyl-L-glutamate <=> ADP + N-Acetyl-L-glutamate 5-phosphate (R02649, EC 2.7.2.8). Catalysed by acetylglutamate kinase: argB (ACN9MJ_03995).
Step 3: N-Acetyl-L-glutamate 5-phosphate <=> N-Acetyl-L-glutamate 5-semialdehyde. N-Acetyl-L-glutamate 5-semialdehyde + Orthophosphate + NADP+ <=> N-Acetyl-L-glutamate 5-phosphate + NADPH + H+ (R03443, EC 1.2.1.38). Catalysed by N-acetyl-gamma-glutamyl-phosphate reductase: argC (ACN9MJ_04950), argC (ACN9MJ_24215).
Step 4: N-Acetyl-L-glutamate 5-semialdehyde <=> N-Acetylornithine. N-Acetylornithine + 2-Oxoglutarate <=> N-Acetyl-L-glutamate 5-semialdehyde + L-Glutamate (R02283, EC 2.6.1.11). Catalysed by acetylornithine/N-succinyldiaminopimelate aminotransferase: ACN9MJ_06945.
Step 5: N-Acetylornithine + Carbamoyl phosphate <=> N-Acetyl-L-citrulline. Reaction R07245.
Step 6: N-Acetyl-L-citrulline <=> L-Citrulline. Reaction R09107.
Step 7: L-Citrulline + L-Aspartate <=> N-(L-Arginino)succinate. Reaction R01954 (argG), as in step 2 of module M00844.
Step 8: N-(L-Arginino)succinate <=> L-Arginine + Fumarate. Reaction R01086 (argH), as in step 3 of module M00844.

[C5 isoprenoid biosynthesis, non-mevalonate pathway (module M00096, partly present)]
Step 1: D-Glyceraldehyde 3-phosphate + Pyruvate <=> 1-Deoxy-D-xylulose 5-phosphate. Reaction R05636.
Step 2: 1-Deoxy-D-xylulose 5-phosphate <=> 2-C-Methyl-D-erythritol 4-phosphate. 2-C-Methyl-D-erythritol 4-phosphate + NADP+ <=> 1-Deoxy-D-xylulose 5-phosphate + NADPH + H+ (R05688, EC 1.1.1.267). Catalysed by 1-deoxy-D-xylulose-5-phosphate reductoisomerase: ispC (ACN9MJ_16850).
Step 3: 2-C-Methyl-D-erythritol 4-phosphate <=> 4-(Cytidine 5'-diphospho)-2-C-methyl-D-erythritol. Reaction R05633.
Step 4: 4-(Cytidine 5'-diphospho)-2-C-methyl-D-erythritol <=> 2-Phospho-4-(cytidine 5'-diphospho)-2-C-methyl-D-erythritol. 4-(Cytidine 5'-diphospho)-2-C-methyl-D-erythritol + ATP <=> 2-Phospho-4-(cytidine 5'-diphospho)-2-C-methyl-D-erythritol + ADP (R05634, EC 2.7.1.148). Catalysed by 4-diphosphocytidyl-2-C-methyl-D-erythritol kinase: ispE (ACN9MJ_05785).
Step 5: 2-Phospho-4-(cytidine 5'-diphospho)-2-C-methyl-D-erythritol <=> 2-C-Methyl-D-erythritol 2,4-cyclodiphosphate. 2-Phospho-4-(cytidine 5'-diphospho)-2-C-methyl-D-erythritol <=> 2-C-Methyl-D-erythritol 2,4-cyclodiphosphate + CMP (R05637, EC 4.6.1.12). Catalysed by 2-C-methyl-D-erythritol 2,4-cyclodiphosphate synthase: ispF (ACN9MJ_09885).
Step 6: 2-C-Methyl-D-erythritol 2,4-cyclodiphosphate <=> 1-Hydroxy-2-methyl-2-butenyl 4-diphosphate. 2-C-Methyl-D-erythritol 2,4-cyclodiphosphate + 2 Reduced ferredoxin <=> 1-Hydroxy-2-methyl-2-butenyl 4-diphosphate + H2O + 2 Oxidized ferredoxin (R08689, EC 1.17.7.1). Catalysed by (E)-4-hydroxy-3-methylbut-2-enyl-diphosphate synthase: ispG (ACN9MJ_17250). Alternatively: 1-Hydroxy-2-methyl-2-butenyl 4-diphosphate + H2O + Oxidized flavodoxin <=> 2-C-Methyl-D-erythritol 2,4-cyclodiphosphate + Reduced flavodoxin (R10859, EC 1.17.7.3). Catalysed by (E)-4-hydroxy-3-methylbut-2-enyl-diphosphate synthase: ispG.
Step 7: 1-Hydroxy-2-methyl-2-butenyl 4-diphosphate <=> Isopentenyl diphosphate. Reaction R05884.
Step 8: Isopentenyl diphosphate <=> Dimethylallyl diphosphate. Reaction R01123.

[Deoxyribonucleotide biosynthesis, ADP/GDP/CDP/UDP => dATP/dGTP/dCTP/dUTP (module M00053, partly present)]
Step 1: ADP <=> dADP. Reaction R02017.
Step 2: dADP <=> dATP. ATP + dADP <=> ADP + dATP (R01137, EC 2.7.4.6). Catalysed by nucleoside-diphosphate kinase: ndk.
Step 3: New starting compound: GDP <=> dGDP. Reaction R02019.
Step 4: dGDP <=> dGTP. ATP + dGDP <=> ADP + dGTP (R01857, EC 2.7.4.6). Catalysed by nucleoside-diphosphate kinase: ndk.
Step 5: New starting compound: CDP <=> dCDP. Reaction R02024.
Step 6: dCDP <=> dCTP. ATP + dCDP <=> ADP + dCTP (R02326, EC 2.7.4.6). Catalysed by nucleoside-diphosphate kinase: ndk.
Step 7: New starting compound: UDP <=> dUDP. Reaction R02018.
Step 8: dUDP <=> dUTP. Reaction R02331 (ndk), as in step 2 of module M00938.

[Histidine degradation, histidine => N-formiminoglutamate => glutamate (module M00045, partly present)]
Step 1: L-Histidine <=> Urocanate. L-Histidine <=> Urocanate + Ammonia (R01168, EC 4.3.1.3). Catalysed by histidine ammonia-lyase: hutH (ACN9MJ_10780).
Step 2: Urocanate <=> 4-Imidazolone-5-propanoate. 4-Imidazolone-5-propanoate <=> Urocanate + H2O (R02914, EC 4.2.1.49). Catalysed by urocanate hydratase: hutU (ACN9MJ_10785).
Step 3: 4-Imidazolone-5-propanoate <=> N-Formimino-L-glutamate. 4-Imidazolone-5-propanoate + H2O <=> N-Formimino-L-glutamate (R02288, EC 3.5.2.7). Catalysed by imidazolonepropionase: hutI (ACN9MJ_10820).
Step 4: N-Formimino-L-glutamate <=> N-Formyl-L-glutamate. Reaction R02286.
Step 5: N-Formyl-L-glutamate <=> L-Glutamate. N-Formyl-L-glutamate + H2O <=> Formate + L-Glutamate (R00525, EC 3.5.1.68). Catalysed by N-formylglutamate deformylase: hutG (ACN9MJ_10830).

[Pyridoxal phosphate biosynthesis, erythrose-4P => pyridoxal-P (module M00124, partly present)]
Step 1: D-Erythrose 4-phosphate <=> 4-Phospho-D-erythronate. Reaction R01825.
Step 2: 4-Phospho-D-erythronate <=> 2-Oxo-3-hydroxy-4-phosphobutanoate. Reaction R04210.
Step 3: 2-Oxo-3-hydroxy-4-phosphobutanoate <=> O-Phospho-4-hydroxy-L-threonine. O-Phospho-4-hydroxy-L-threonine + 2-Oxoglutarate <=> 2-Oxo-3-hydroxy-4-phosphobutanoate + L-Glutamate (R05085, EC 2.6.1.52). Catalysed by phosphoserine aminotransferase: serC (ACN9MJ_10360).
Step 4: O-Phospho-4-hydroxy-L-threonine <=> 2-Amino-3-oxo-4-phosphonooxybutyrate. O-Phospho-4-hydroxy-L-threonine + NAD+ <=> 2-Amino-3-oxo-4-phosphonooxybutyrate + NADH + H+ (R05681, EC 1.1.1.262). Catalysed by 4-hydroxythreonine-4-phosphate dehydrogenase: pdxA (ACN9MJ_05390), pdxA (ACN9MJ_18550).
Step 5: 2-Amino-3-oxo-4-phosphonooxybutyrate <=> 3-Amino-2-oxopropyl phosphate. 2-Amino-3-oxo-4-phosphonooxybutyrate <=> 3-Amino-2-oxopropyl phosphate + CO2 (R07406, EC 1.1.1.262). Catalysed by 4-hydroxythreonine-4-phosphate dehydrogenase: pdxA.
Step 6: 3-Amino-2-oxopropyl phosphate <=> Pyridoxine phosphate. Reaction R05838.
Step 7: Pyridoxine phosphate <=> Pyridoxal phosphate. Pyridoxine phosphate + Oxygen <=> Hydrogen peroxide + Pyridoxal phosphate (R00278, EC 1.4.3.5). Catalysed by pyridoxamine 5'-phosphate oxidase: pdxH (ACN9MJ_12575).

[Methionine degradation (module M00035, partly present)]
Step 1: L-Methionine <=> S-Adenosyl-L-methionine. Orthophosphate + Diphosphate + S-Adenosyl-L-methionine <=> ATP + L-Methionine + H2O (R00177, EC 2.5.1.6). Catalysed by S-adenosylmethionine synthetase: metK (ACN9MJ_05080).
Step 2: S-Adenosyl-L-methionine <=> S-Adenosyl-L-homocysteine. S-Adenosyl-L-methionine + DNA cytosine <=> S-Adenosyl-L-homocysteine + 5-Methylcytosine in DNA (R04858, EC 2.1.1.37). Catalysed by DNA (cytosine-5)-methyltransferase 1: ACN9MJ_13710.
Step 3: S-Adenosyl-L-homocysteine <=> L-Homocysteine. S-Adenosyl-L-homocysteine + H2O <=> Adenosine + L-Homocysteine (R00192, EC 3.13.2.1). Catalysed by adenosylhomocysteinase: ahcY (ACN9MJ_21565).
Step 4: L-Serine + L-Homocysteine <=> L-Cystathionine. Reaction R01290.

[Pyrimidine ribonucleotide biosynthesis, UMP => UDP/UTP,CDP/CTP (module M00052, partly present)]
Step 1: UMP <=> UDP. ATP + UMP <=> ADP + UDP (R00158, EC 2.7.4.22). Catalysed by uridylate kinase: pyrH (ACN9MJ_16870).
Step 2: UDP <=> UTP. ATP + UDP <=> ADP + UTP (R00156, EC 2.7.4.6). Catalysed by nucleoside-diphosphate kinase: ndk.
Step 3: UTP <=> CTP. Reaction R00571 or R00573.
Step 4: CTP <=> CDP. ATP + CDP <=> ADP + CTP (R00570, EC 2.7.4.6). Catalysed by nucleoside-diphosphate kinase: ndk.

[C1-unit interconversion, prokaryotes (module M00140, partly present)]
Step 1: Tetrahydrofolate <=> 5,10-Methylenetetrahydrofolate. 5,10-Methylenetetrahydrofolate + Glycine + H2O <=> Tetrahydrofolate + L-Serine (R00945, EC 2.1.2.1). Catalysed by glycine hydroxymethyltransferase: glyA (ACN9MJ_16935).
Step 2: 5,10-Methylenetetrahydrofolate <=> 5,10-Methenyltetrahydrofolate. 5,10-Methylenetetrahydrofolate + NADP+ <=> 5,10-Methenyltetrahydrofolate + NADPH (R01220, EC 1.5.1.5). Catalysed by methylenetetrahydrofolate dehydrogenase (NADP+) / methenyltetrahydrofolate cyclohydrolase: folD (ACN9MJ_12085).
Step 3: 5,10-Methenyltetrahydrofolate <=> 10-Formyltetrahydrofolate. 5,10-Methenyltetrahydrofolate + H2O <=> 10-Formyltetrahydrofolate + H+ (R01655, EC 3.5.4.9). Catalysed by methylenetetrahydrofolate dehydrogenase (NADP+) / methenyltetrahydrofolate cyclohydrolase: folD.
Step 4: 10-Formyltetrahydrofolate <=> Tetrahydrofolate. Reaction R00943.

[Pantothenate biosynthesis, valine/L-aspartate => pantothenate (module M00119, partly present)]
Step 1: L-Valine <=> 3-Methyl-2-oxobutanoic acid. Reaction R01214.
Step 2: 3-Methyl-2-oxobutanoic acid <=> 2-Dehydropantoate. 5,10-Methylenetetrahydrofolate + 3-Methyl-2-oxobutanoic acid + H2O <=> Tetrahydrofolate + 2-Dehydropantoate (R01226, EC 2.1.2.11). Catalysed by 3-methyl-2-oxobutanoate hydroxymethyltransferase: panB (ACN9MJ_06150).
Step 3: 2-Dehydropantoate <=> (R)-Pantoate. Reaction R02472.
Step 4: New starting compound: L-Aspartate <=> beta-Alanine. L-Aspartate <=> beta-Alanine + CO2 (R00489, EC 4.1.1.11). Catalysed by aspartate 1-decarboxylase: panD (ACN9MJ_06250).
Step 5: (R)-Pantoate + beta-Alanine <=> Pantothenate. ATP + (R)-Pantoate + beta-Alanine <=> AMP + Diphosphate + Pantothenate (R02473, EC 6.3.2.1). Catalysed by pantoate--beta-alanine ligase: panC (ACN9MJ_06145).

[Isoleucine biosynthesis, pyruvate => 2-oxobutanoate (module M00535, partly present)]
Step 1: Pyruvate <=> (R)-2-Methylmalate. Reaction R07399.
Step 2: (R)-2-Methylmalate <=> 2-Methylmaleate. (R)-2-Methylmalate <=> 2-Methylmaleate + H2O (R03896, EC 4.2.1.35). Catalysed by 3-isopropylmalate/(R)-2-methylmalate dehydratase large subunit: leuC; 3-isopropylmalate/(R)-2-methylmalate dehydratase small subunit: leuD.
Step 3: 2-Methylmaleate <=> D-erythro-3-Methylmalate. 2-Methylmaleate + H2O <=> D-erythro-3-Methylmalate (R03898, EC 4.2.1.35). Catalysed by 3-isopropylmalate/(R)-2-methylmalate dehydratase large subunit: leuC; 3-isopropylmalate/(R)-2-methylmalate dehydratase small subunit: leuD.
Step 4: D-erythro-3-Methylmalate <=> 2-Oxobutanoate. 2-Oxobutanoate + CO2 + NADH + H+ <=> D-erythro-3-Methylmalate + NAD+ (R00994, EC 1.1.1.85). Catalysed by 3-isopropylmalate dehydrogenase: leuB.

[Serine biosynthesis, glycerate-3P => serine (module M00020, partly present)]
Step 1: 3-Phospho-D-glycerate <=> 3-Phosphonooxypyruvate. Reaction R01513.
